G_TCA cycle in an organism or community that the file does not name
Subsystem of haeplu (asaldivar93/haematococcus_lacustris), a genome-scale metabolic model of an organism or community that the file does not name. It holds 9 reactions and 6 genes.

reaction | equation | compartment | EC | gene rule | PMID
CS: citrate synthase | Acetyl-CoA + H2O + Oxaloacetate → Citrate + CoA + H+ | cytoplasm | 2.3.3.1, 2.3.3.16, 2.3.3.3 | - | -
ACONT: aconitate hydratase | Citrate ⇌ Isocitrate | cytoplasm | 4.2.1.3 | KAL6763928.1 | -
CSm: citrate synthase, mitochondrial | Acetyl-CoA + H2O + Oxaloacetate → Citrate + CoA + H+ | mitochondrion | 2.3.3.1, 2.3.3.16, 2.3.3.3 | - | -
CSx: citrate synthase, glyoxysomal | Acetyl-CoA + H2O + Oxaloacetate → Citrate + CoA + H+ | glyoxysome | - | - | -
ACONTx: Aconitate hydratase, glyoxysome | Citrate ⇌ Isocitrate | glyoxysome | 4.2.1.3 | KAL6763928.1 | -
ICDHx: isocitrate dehydrogenase (NAD) | Isocitrate + NAD+ → 2-Oxoglutarate + CO2 + NADH | mitochondrion | 1.1.1.286, 1.1.1.41 | KAL6764042.1 or KAL6760810.1 | -
AKGDHmi: 2-oxoglutarate dehydrogenase E1 component | 2-Oxoglutarate + H+ + Lipoamide → CO2 + S-Succinyldihydrolipoamide | mitochondrion | - | - | -
AKGDHe2r: 2-oxoglutarate dehydrogenase E2 component | CoA + H+ + S-Succinyldihydrolipoamide ⇌ Dihydrolipoamide + Succinyl-CoA | mitochondrion | 2.3.1.61 | KAL6759733.1 | -
mdh_nadp_Cv: malate dehydrogenase, chloroplast (NADP) | L-Malate + NADP+ → H+ + NADPH + Oxaloacetate | chloroplast | - | KAL6752722.1 or KAL6764527.1 | -

Genes: KAL6763928.1, KAL6759733.1, KAL6764042.1, KAL6760810.1, KAL6752722.1, KAL6764527.1